KBase model GCF_000025305.1: Porphyrin and chlorophyll metabolism
Organism: Acidaminococcus fermentans DSM 20731
17 reactions and 4 genes.
The model file names no subsystems; reactions are grouped by the subsystem or pathway that their identifiers have in BiGG, VMH, KEGG or MetaCyc, so a group may be only a fragment of its pathway.

reaction | equation | compartment | EC | gene rule | PMID
L-Glutamate:tRNA(Glu) ligase (AMP-forming) | ATP + L-Glutamate + tRNA-Glu → PPi + AMP + H+ + L-Glutamyl-tRNA-Glu | cytosol | 6.1.1.17, 6.1.1.24 | gltX [ACFER_RS02555] and gltX [ACFER_RS03775] | -
Fe(II):oxygen oxidoreductase | O2 + 4 H+ + 4 Fe2+ ⇌ 2 H2O + 4 fe3 | cytosol | 1.16.3.1 | ACFER_RS00150 | -
ATP:cobinamide Cobeta-adenosyltransferase | ATP + H+ + Cobinamide → Triphosphate + Adenosyl cobinamide | cytosol | 2.5.1.17 | - | -
Adenosyl cobinamide kinase | ATP + Adenosyl cobinamide → ADP + H+ + Adenosyl cobinamide phosphate | cytosol | 2.7.1.156 | - | -
Adenosyl cobinamide phosphate guanyltransferase | GTP + Adenosyl cobinamide phosphate → PPi + H+ + Adenosylcobinamide-GDP | cytosol | 2.7.7.62 | - | -
Adenosylcobalamin 5'-phosphate synthase | alpha-Ribazole + Adenosylcobinamide-GDP → H+ + GMP + Calomide | cytosol | 2.7.8.26 | - | -
S-Adenosyl-L-methionine:uroporphyrin-III C-methyltransferase | NAD + Precorrin 2 → NADH + 2 H+ + Sirohydrochlorin | cytosol | 1.3.1.76 | - | -
S-Adenosyl-L-methionine:uroporphyrin-III C-methyltransferase | Sirohydrochlorin + Fe2+ → 2 H+ + Siroheme | cytosol | 4.99.1.4 | - | -
5-aminolevulinate hydro-lyase (adding 5-aminolevulinate and cyclizing; porphobilinogen-forming) | 2 5-Aminolevulinate → 2 H2O + H+ + Porphobilinogen | cytosol | 4.2.1.24 | - | -
porphobilinogen:(4-[2-carboxyethyl]-3-[carboxymethyl]pyrrol-2-yl)methyltransferase (hydrolysing) | H2O + 4 Porphobilinogen → 4 NH3 + Hydroxymethylbilane | cytosol | 2.5.1.61, 4.3.1.8 | hemC [ACFER_RS01595] | -
Hydroxymethylbilane hydro-lyase(cyclizing) | Hydroxymethylbilane → H2O + UroporphyrinogenIII | cytosol | 4.2.1.75 | - | -
Uroporphyrinogen-III carboxy-lyase | 4 H+ + UroporphyrinogenIII → 4 CO2 + CoproporphyrinogenIII | cytosol | 4.1.1.37 | - | -
Coproporphyrinogen:oxygen oxidoreductase(decarboxylating) | O2 + 2 H+ + CoproporphyrinogenIII ⇌ 2 H2O + 2 CO2 + ProtoporphyrinogenIX | cytosol | 1.3.3.3 | hemW [ACFER_RS03680] | -
Protoporphyrinogen-IX:oxygen oxidoreductase | 3 O2 + 2 ProtoporphyrinogenIX → 6 H2O + 2 Protoporphyrin | cytosol | 1.3.3.4 | - | -
protoheme ferro-lyase (protoporphyrin-forming) | Protoporphyrin + Fe2+ → Heme + 2 H+ | cytosol | 4.99.1.1 | - | -
Nicotinate-nucleotide:dimethylbenzimidazole phospho-D-ribosyltransferase | Nicotinate ribonucleotide + Dimethylbenzimidazole → H+ + Niacin + alpha-Ribazole 5'-phosphate | cytosol | 2.4.2.21 | - | -
alpha-ribazole 5-phosphate phosphatase | H2O + alpha-Ribazole 5'-phosphate → Phosphate + alpha-Ribazole | cytosol | 3.1.3.73 | - | -

Genes: hemC, gltX, hemW, ACFER_RS00150